AGORA 1.03 Faecalibacterium prausnitzii SL3/3: Vitamin B2 metabolism
Organism: Faecalibacterium prausnitzii SL3/3
13 reactions and 13 genes.

- D-ribulose 5-phosphate(2-) => 3,4-dihydroxy-2-butanone 4-phosphate + Formate + H+ in the cytosol. 3,4-Dihydroxy-2-butanone-4-phosphate synthase (EC 4.1.99.12), encoded by 657322.3.peg.1528.
- 4-(1-D-Ribitylamino)-5-aminouracil + 3,4-dihydroxy-2-butanone 4-phosphate => 6,7-Dimethyl-8-(1-D-ribityl)lumazine + 2 H2O + phosphate in the cytosol. riboflavin synthase (EC 2.5.1.78, 2.5.1.9), encoded by 657322.3.peg.1527.
- 2 6,7-Dimethyl-8-(1-D-ribityl)lumazine => 4-(1-D-Ribitylamino)-5-aminouracil + Riboflavin in the cytosol. riboflavin synthase (EC 2.5.1.9), encoded by 657322.3.peg.1529.
- H+ + NADH + Riboflavin => NAD+ + Reduced riboflavin in the cytosol. flavin reductase (NAD) (EC 1.5.1.36, 1.5.1.41), encoded by g.2830.peg.1201 or g.2830.peg.1592.
- ATP + Riboflavin => ADP + FMN + H+ in the cytosol. Riboflavin Kinase (EC 2.7.1.26), encoded by 657322.3.peg.2459.
- ATP + FMN + H+ => FAD + Diphosphate in the cytosol. FMN Adenylyltransferase (EC 2.7.7.2), encoded by 657322.3.peg.2459.
- GTP + 3 H2O => 2,5-Diamino-6-hydroxy-4-(5-phosphoribosylamino)-pyrimidine + Formate + 2 H+ + Diphosphate in the cytosol. GTP cyclohydrolase II, encoded by g.2830.peg.786.
- 2,5-Diamino-6-hydroxy-4-(5-phosphoribosylamino)-pyrimidine + H2O + H+ => 5-Amino-6-(5-phosphoribosylamino)uracil + Ammonium in the cytosol. diaminohydroxyphosphoribosylaminopyrimidine deaminase, encoded by g.2830.peg.924 and g.2830.peg.924.
- 5-Amino-6-(5-phosphoribosylamino)uracil + H+ + NADPH => 5-Amino-6-(5-phosphoribitylamino)uracil + NADP+ in the cytosol. 5-amino-6-(5-phosphoribosylamino)uracil reductase (EC 1.1.1.193), encoded by 657322.3.peg.1530.
- GTP + 3 H2O => 2,5-Diamino-6-(ribosylamino)-4-(3H)-pyrimidinone 5-phosphate + Formate + 2 H+ + Diphosphate in the cytosol. GTP cyclohydrolase II (25drapp) (EC 3.5.4.25), encoded by 657322.3.peg.1528.
- 2,5-Diamino-6-(ribosylamino)-4-(3H)-pyrimidinone 5-phosphate + H2O + H+ => 5-Amino-6-(5-phosphoribosylamino)uracil + Ammonium in the cytosol. diaminohydroxyphosphoribosylaminopryrimidine deaminase (25drapp) (EC 3.5.4.26), encoded by 657322.3.peg.1530.
- ATP + GTP => AMP + Guanosine 3-diphosphate 5-triphosphate + H+ in the cytosol. GTP diphosphokinase (EC 2.7.6.5), encoded by g.2830.peg.1723.
- H2O + NMN => phosphate + N-Ribosylnicotinamide in the cytosol. 5-Nucleotidase (dTMP) (EC 3.1.3.35, 3.1.3.5, 3.1.3.89), encoded by g.2830.peg.2424 or g.2830.peg.221 or g.2830.peg.1921.

Genes: 657322.3.peg.1530, 657322.3.peg.1528, g.2830.peg.924, g.2830.peg.1201, g.2830.peg.1592, 657322.3.peg.2459, g.2830.peg.786, g.2830.peg.1723, g.2830.peg.2424, g.2830.peg.221, g.2830.peg.1921, 657322.3.peg.1527, 657322.3.peg.1529